Purine catabolism in Fusobacterium nucleatum subsp. animalis D11
Subsystem of AGORA 1.03 Fusobacterium nucleatum subsp. animalis D11, a genome-scale metabolic model of Fusobacterium nucleatum subsp. animalis D11. It holds 10 reactions and 3 genes.

1. 5aizc decarboxylase
   5-amino-1-(5-phospho-D-ribosyl)imidazole-4-carboxylate + H+ → 5-amino-1-(5-phospho-D-ribosyl)imidazole + CO2  (cytosol)
   Genes: 556264.3.peg.808

2. R06605 (unclear reaction, KEGG)
   5-Hydroxy-2-oxo-4-ureido-2,5-dihydro-1H-imidazole-5-carboxylate + H+ → (R)-Allantoin + CO2  (cytosol)

3. 2-oxo-4-hydroxy-4-carboxy-5-ureidoimidazoline decarboxylase
   5-Hydroxy-2-oxo-4-ureido-2,5-dihydro-1H-imidazole-5-carboxylate + H+ → Allantoin + CO2  (cytosol)

4. RE3352C
   5-Hydroxyisourate + H2O ⇌ Allantoin + CO2  (cytosol)

5. Purine-Nucleoside Phosphorylase (Deoxyadenosine), EC 2.4.2.1
   2-deoxyadenosine + phosphate ⇌ 2-Deoxy-D-ribose 1-phosphate + Adenine  (cytosol)
   Genes: 556264.3.peg.2122

6. Purine-Nucleoside Phosphorylase (Deoxyguanosine), EC 2.4.2.1, 2.4.2.4
   Deoxyguanosine + phosphate ⇌ 2-Deoxy-D-ribose 1-phosphate + Guanine  (cytosol)
   Genes: 556264.3.peg.2122

7. Purine-Nucleoside Phosphorylase (Deoxyinosine), EC 2.4.2.1, 2.4.2.4
   Deoxyinosine + phosphate ⇌ 2-Deoxy-D-ribose 1-phosphate + Hypoxanthine  (cytosol)
   Genes: 556264.3.peg.2122

8. Purine-Nucleoside Phosphorylase (Inosine), EC 2.4.2.1, 2.4.2.15
   Inosine + phosphate ⇌ Hypoxanthine + alpha-D-Ribose 1-phosphate  (cytosol)
   Genes: 556264.3.peg.2122

9. Purine-Nucleoside Phosphorylase (Guanosine), EC 2.4.2.1, 2.4.2.15
   Guanosine + phosphate ⇌ Guanine + alpha-D-Ribose 1-phosphate  (cytosol)
   Genes: 556264.3.peg.2122

10. Xanthine phosphoribosyltransferase, reversible
   Diphosphate + Xanthosine 5-phosphate ⇌ 5-Phospho-alpha-D-ribose 1-diphosphate + Xanthine  (cytosol)
   Genes: 556264.3.peg.2149